One subsystem of Path2Models BMID000000140444, a genome-scale metabolic model of Haloterrigena turkmenica (strain ATCC 51198 / DSM 5511 / NCIMB 13204 / VKM B-1734): 19 reactions and 24 genes.
The model assigns no subsystems; reactions are grouped by the KEGG pathway of their KEGG reaction, so a group may be only a fragment of its pathway. Arrows are two-way because the pipeline did not curate directions.

- beta-D-fructofuranose 6-phosphate(2-) <=> alpha-D-glucose 6-phosphate(2-) in the intracellular. alpha-D-Glucose 6-phosphate ketol-isomerase (EC 5.3.1.9), encoded by HTUR_RS03745 or MetaCyc_GH7B_771_MONOMER. KEGG R02740.
- alpha-D-glucose 6-phosphate(2-) <=> alpha-D-glucose 1-phosphate(2-) in the intracellular. alpha-D-Glucose 1-phosphate 1,6-phosphomutase (EC 5.4.2.10, 5.4.2.2, 5.4.2.5, 5.4.2.6, 5.4.2.8), encoded by glmM or MetaCyc_GH7B_3814_MONOMER. KEGG R00959.
- H(+) + alpha-D-glucose 6-phosphate(2-) + ADP <=> ATP + alpha-D-glucose in the intracellular. ATP:alpha-D-glucose 6-phosphotransferase (EC 2.7.1.1, 2.7.1.2), encoded by HTUR_RS15155. KEGG R01786.
- sucrose + H2O <=> beta-D-fructofuranose + alpha-D-glucose in the intracellular. sucrose alpha-glucohydrolase (EC 3.2.1.20, 3.2.1.21, 3.2.1.22, 3.2.1.26, 3.2.1.48), encoded by HTUR_RS19760 or HTUR_RS20105 or MetaCyc_GH7B_4159_MONOMER or MetaCyc_GH7B_4162_MONOMER. KEGG R00802, R06088.
- H2O + D-glucoside <=> a primary alcohol + alpha-D-glucose in the intracellular. D-Glucoside glucohydrolase (EC 3.2.1.21), encoded by HTUR_RS10620 or HTUR_RS11830. KEGG R03527.
- acceptor beta-D-glucuronoside + H2O <=> D-glucopyranuronate + a primary alcohol in the intracellular. beta-D-glucuronoside glucuronosohydrolase (EC 3.2.1.31), encoded by HTUR_RS20620. KEGG R01478.
- maltose + H2O <=> 2 alpha-D-glucose in the intracellular. maltose glucohydrolase (EC 3.2.1.20), encoded by HTUR_RS19760. KEGG R00028, R06084.
- H2O + alpha-D-glucose 6-phosphate(2-) <=> phosphate + alpha-D-glucose in the intracellular. alpha-D-Glucose 6-phosphate phosphohydrolase (EC 3.1.3.9), encoded by HTUR_RS15155. KEGG R01788.
- H(+) + ADP + beta-D-fructofuranose 6-phosphate(2-) <=> beta-D-fructofuranose + ATP in the intracellular. ATP:D-fructose 6-phosphotransferase (EC 2.7.1.1, 2.7.1.4), encoded by HTUR_RS07990 or HTUR_RS20060. KEGG R00760, R00867.
- H2O + Sucrose 6-phosphate <=> beta-D-fructofuranose + alpha-D-glucose 6-phosphate(2-) in the intracellular. Sucrose 6-phosphate fructohydrolase (EC 3.2.1.26, 3.2.1.-), encoded by HTUR_RS20105. KEGG R03921.
- H(+) + UDP + alpha,alpha-trehalose 6-phosphate(2-) <=> alpha-D-glucose 6-phosphate(2-) + UDP-D-glucose(2-) in the intracellular. UDPglucose:D-glucose-6-phosphate 1-alpha-D-glucosyltransferase (EC 2.4.1.15), encoded by HTUR_RS24620 or MetaCyc_GH7B_5187_MONOMER. KEGG R02737, R06226.
- H2O + UDP-D-glucose(2-) + 2 NAD(+) <=> 3 H(+) + 2 NADH(2-) + UDP-alpha-D-glucuronate(3-) in the intracellular. UDP-glucose:NAD+ 6-oxidoreductase (EC 1.1.1.22), encoded by aglM or MetaCyc_GH7B_1167_MONOMER or MetaCyc_GH7B_2834_MONOMER. KEGG R00286.
- H2O + a pectin <=> methanol + Pectate in the intracellular. Pectin pectylhydrolase (EC 3.1.1.11), encoded by HTUR_RS15060. KEGG R02362, R06250.
- H2O + alpha,alpha-trehalose 6-phosphate(2-) <=> alpha,alpha-trehalose + phosphate in the intracellular. Trehalose-6-phosphate phosphohydrolase (EC 3.1.3.12), encoded by otsB or MetaCyc_GH7B_5186_MONOMER. KEGG R02778, R06228.
- maltose <=> D-glucopyranose + linear maltodextrin in the intracellular. 1,4-alpha-D-Glucan:1,4-alpha-D-glucan 4-alpha-D-glycosyltransferase (EC 2.4.1.25), encoded by HTUR_RS19760. KEGG R05196, R06069.
- sucrose + Levan <=> D-glucopyranose + Levan in the intracellular. Sucrose:2,1-beta-D-fructan 1-beta-D-fructosyltransferase (EC 2.4.1.10), encoded by HTUR_RS20115. KEGG R05140, R06079.
- H2O + Cellulose <=> beta-D-glucose + Cellulose in the intracellular. 1,4-beta-D-Glucan glucohydrolase (EC 3.2.1.21), encoded by HTUR_RS10620 or HTUR_RS11830. KEGG R02887, R06077.
- H2O + cellobiose <=> 2 beta-D-glucose in the intracellular. cellobiose glucohydrolase (EC 3.2.1.21), encoded by HTUR_RS10620 or HTUR_RS11830. KEGG R00026.
- H2O + Cellulose <=> cellobiose + Cellulose in the intracellular. 1,4-(1,3;1,4)-beta-D-Glucan 4-glucanohydrolase (EC 3.2.1.4, 3.2.1.91), encoded by HTUR_RS04435. KEGG R02886.

Genes: HTUR_RS03745, MetaCyc_GH7B_771_MONOMER, glmM, MetaCyc_GH7B_3814_MONOMER, HTUR_RS15155, HTUR_RS20620, aglM, MetaCyc_GH7B_1167_MONOMER, MetaCyc_GH7B_2834_MONOMER, HTUR_RS15060, HTUR_RS07990, HTUR_RS20060, HTUR_RS10620, HTUR_RS11830, HTUR_RS20105, HTUR_RS19760, MetaCyc_GH7B_4159_MONOMER, MetaCyc_GH7B_4162_MONOMER, HTUR_RS04435, HTUR_RS24620, MetaCyc_GH7B_5187_MONOMER, otsB, MetaCyc_GH7B_5186_MONOMER, HTUR_RS20115

Subsystem: Starch and sucrose metabolism